# Metabolic pathways - Marinimicrobium sp. C6131 (part 3 of 7)
KEGG pathway mke01100
Organism: Marinimicrobium sp. C6131 (Prokaryotes > Bacteria > other Gammaproteobacteria > Marinimicrobium)
Projected from a reference pathway through KEGG orthologs, so not all of it need apply to this organism.

Dissimilatory nitrate reduction, nitrate => ammonia (module M00530, complete in this genome):
(1) Nitrate <=> Nitrite. Nitrite + Acceptor + H2O <=> Nitrate + Reduced acceptor (R00798, EC 1.7.99.-). Catalysed by nitrate reductase / nitrite oxidoreductase, alpha subunit: OOT55_10505; nitrate reductase / nitrite oxidoreductase, beta subunit: narH (OOT55_10500); assimilatory nitrate reductase catalytic subunit: OOT55_15620; nitrate reductase gamma subunit: narI (OOT55_10490); nitrate reductase (cytochrome): napA (OOT55_13195); nitrate reductase (cytochrome), electron transfer subunit: OOT55_13200. Alternatively: Nitrate + Hydroquinone <=> Nitrite + Quinone + H2O (R09497, EC 1.7.5.1). Catalysed by nitrate reductase / nitrite oxidoreductase, alpha subunit: OOT55_10505; nitrate reductase / nitrite oxidoreductase, beta subunit: narH; nitrate reductase gamma subunit: narI. Alternatively: 2 Ferrocytochrome + Nitrate <=> 2 Ferricytochrome + Nitrite + H2O (R03071, EC 1.9.6.1). Catalysed by nitrate reductase (cytochrome): napA.
(2) Nitrite <=> Ammonia. Ammonia + 3 NAD+ + 2 H2O <=> Nitrite + 3 NADH + 3 H+ (R00787, EC 1.7.1.15). Catalysed by nitrite reductase (NADH) large subunit: nirB (OOT55_15610); nitrite reductase (NADH) small subunit: nirD (OOT55_15605).

Leucine biosynthesis, 2-oxoisovalerate => 2-oxoisocaproate (module M00432, complete in this genome):
(1) 3-Methyl-2-oxobutanoic acid + Acetyl-CoA <=> alpha-Isopropylmalate. alpha-Isopropylmalate + CoA <=> Acetyl-CoA + 3-Methyl-2-oxobutanoic acid + H2O (R01213, EC 2.3.3.13). Catalysed by 2-isopropylmalate synthase: leuA (OOT55_14020).
(2) alpha-Isopropylmalate => (2R,3S)-3-Isopropylmalate. alpha-Isopropylmalate <=> 2-Isopropylmaleate + H2O (R03968, EC 4.2.1.33). Catalysed by 3-isopropylmalate/(R)-2-methylmalate dehydratase large subunit: leuC (OOT55_06170); 3-isopropylmalate/(R)-2-methylmalate dehydratase small subunit: leuD (OOT55_06165). Then: (2R,3S)-3-Isopropylmalate <=> 2-Isopropylmaleate + H2O (R04001, EC 4.2.1.33). Catalysed by 3-isopropylmalate/(R)-2-methylmalate dehydratase large subunit: leuC; 3-isopropylmalate/(R)-2-methylmalate dehydratase small subunit: leuD.
(3) (2R,3S)-3-Isopropylmalate <=> 4-Methyl-2-oxopentanoate. (2R,3S)-3-Isopropylmalate + NAD+ <=> (2S)-2-Isopropyl-3-oxosuccinate + NADH + H+ (R04426, EC 1.1.1.85). Catalysed by 3-isopropylmalate dehydrogenase: leuB (OOT55_06160). Then: 4-Methyl-2-oxopentanoate + CO2 <=> (2S)-2-Isopropyl-3-oxosuccinate (R01652). Non-enzymatic.

Fatty acid biosynthesis, initiation (module M00082, complete in this genome):
(1) Acetyl-CoA <=> Malonyl-CoA. ATP + Acetyl-CoA + HCO3- <=> ADP + Orthophosphate + Malonyl-CoA (R00742, EC 6.4.1.2). Catalysed by acetyl-CoA carboxylase, biotin carboxylase subunit: accC (OOT55_02055); acetyl-CoA carboxylase carboxyl transferase subunit alpha: OOT55_07240; acetyl-CoA carboxylase carboxyl transferase subunit beta: accD (OOT55_06125); acetyl-CoA carboxylase biotin carboxyl carrier protein: accB (OOT55_02060).
(2) Malonyl-CoA <=> Malonyl-[acyl-carrier protein]. Malonyl-CoA + Acyl-carrier protein <=> CoA + Malonyl-[acyl-carrier protein] (R01626, EC 2.3.1.39). Catalysed by [acyl-carrier-protein] S-malonyltransferase: fabD (OOT55_05465).
(3) From the substrate of step 1: Acetyl-CoA <=> Acetyl-[acyl-carrier protein]. Reaction R01624. No gene is listed for this step.
(4) Acetyl-[acyl-carrier protein] + Malonyl-[acyl-carrier protein] <=> Acetoacetyl-[acp]. Reaction R04355 (fabB, fabF), as in step 1 of module M00083.
  Alternative to steps 3-4: Acetyl-CoA + Malonyl-[acyl-carrier protein] <=> Acetoacetyl-[acp]. Acetyl-CoA + Malonyl-[acyl-carrier protein] <=> Acetoacetyl-[acp] + CoA + CO2 (R10707, EC 2.3.1.180). Catalysed by acetoacetyl-[acyl-carrier protein] synthase: OOT55_03695.

dTDP-L-Rha biosynthesis, Glc-1P => dTDP-L-Rha (module M00793, complete in this genome):
(1) D-Glucose 1-phosphate <=> dTDP-glucose. dTTP + D-Glucose 1-phosphate <=> Diphosphate + dTDP-glucose (R02328, EC 2.7.7.24). Catalysed by glucose-1-phosphate thymidylyltransferase: rfbA (OOT55_04530).
(2) dTDP-glucose <=> dTDP-4-oxo-6-deoxy-D-glucose. dTDP-glucose <=> dTDP-4-oxo-6-deoxy-D-glucose + H2O (R06513, EC 4.2.1.46). Catalysed by dTDP-glucose 4,6-dehydratase: rfbB (OOT55_04520).
(3) dTDP-4-oxo-6-deoxy-D-glucose <=> dTDP-4-dehydro-beta-L-rhamnose (R06514, EC 5.1.3.13). Catalysed by dTDP-4-dehydrorhamnose 3,5-epimerase: rfbC (OOT55_04550).
(4) dTDP-4-dehydro-beta-L-rhamnose <=> dTDP-L-rhamnose. dTDP-L-rhamnose + NADP+ <=> dTDP-4-dehydro-beta-L-rhamnose + NADPH + H+ (R02777, EC 1.1.1.133). Catalysed by dTDP-4-dehydrorhamnose reductase: OOT55_00935, rfbD (OOT55_04525).

Glycogen biosynthesis, glucose-1P => glycogen/starch (module M00854, complete in this genome):
(1) D-Glucose 1-phosphate <=> UDP-glucose. UTP + D-Glucose 1-phosphate <=> Diphosphate + UDP-glucose (R00289, EC 2.7.7.9). Catalysed by UTP--glucose-1-phosphate uridylyltransferase: galU (OOT55_04215).
(2) UDP-glucose <=> Amylose. Reaction R00292. No gene is listed for this step.
(3) From the substrate of step 1: D-Glucose 1-phosphate <=> ADP-glucose. ATP + D-Glucose 1-phosphate <=> Diphosphate + ADP-glucose (R00948, EC 2.7.7.27). Catalysed by glucose-1-phosphate adenylyltransferase: glgC (OOT55_05185).
(4) ADP-glucose <=> Amylose. ADP-glucose + Amylose <=> ADP + Amylose (R02421, EC 2.4.1.21). Catalysed by starch synthase: glgA (OOT55_05195).
(5) Amylose <=> Starch (R02110, EC 2.4.1.18). Catalysed by 1,4-alpha-glucan branching enzyme: glgB (OOT55_05190).

Lipoic acid biosynthesis, plants and bacteria, octanoyl-ACP => dihydrolipoyl-E2/H (module M00881, complete in this genome):
(1) Octanoyl-[acp] <=> [Lipoyl-carrier protein E2]-N6-octanoyl-L-lysine. Octanoyl-[acp] + Lipoyl-carrier protein E2 <=> [Lipoyl-carrier protein E2]-N6-octanoyl-L-lysine + Acyl-carrier protein (R12427, EC 2.3.1.181). Catalysed by lipoyl(octanoyl) transferase: lipB (OOT55_09555).
(2) [Lipoyl-carrier protein E2]-N6-octanoyl-L-lysine <=> Enzyme N6-(dihydrolipoyl)lysine. [Lipoyl-carrier protein E2]-N6-octanoyl-L-lysine + [Fe-S] cluster scaffold protein carrying a [4Fe-4S]2+ cluster + 2 S-Adenosyl-L-methionine + 2 Reduced [2Fe-2S] ferredoxin + 8 H+ <=> Enzyme N6-(dihydrolipoyl)lysine + [Fe-S] cluster scaffold protein + 2 Hydrogen sulfide + 4 Fe2+ + 2 L-Methionine + 2 5'-Deoxyadenosine + 2 Oxidized [2Fe-2S] ferredoxin (R12423, EC 2.8.1.8). Catalysed by lipoyl synthase: lipA (OOT55_09550).
(3) From the substrate of step 1: Octanoyl-[acp] <=> [Glycine cleavage system H]-N6-octanoyl-L-lysine. Octanoyl-[acp] + Glycine cleavage system H <=> [Glycine cleavage system H]-N6-octanoyl-L-lysine + Acyl-carrier protein (R12428, EC 2.3.1.181). Catalysed by lipoyl(octanoyl) transferase: lipB.
(4) [Glycine cleavage system H]-N6-octanoyl-L-lysine <=> Dihydrolipoylprotein. [Glycine cleavage system H]-N6-octanoyl-L-lysine + [Fe-S] cluster scaffold protein carrying a [4Fe-4S]2+ cluster + 2 S-Adenosyl-L-methionine + 2 Reduced [2Fe-2S] ferredoxin + 8 H+ <=> Dihydrolipoylprotein + [Fe-S] cluster scaffold protein + 2 Hydrogen sulfide + 4 Fe2+ + 2 L-Methionine + 2 5'-Deoxyadenosine + 2 Oxidized [2Fe-2S] ferredoxin (R12424, EC 2.8.1.8). Catalysed by lipoyl synthase: lipA.

Guanine ribonucleotide degradation, GMP => Urate (module M00959, complete in this genome):
(1) GMP <=> Guanosine. GMP + H2O <=> Guanosine + Orthophosphate (R01227, EC 3.1.3.5, 3.1.3.-). Catalysed by 5'-nucleotidase: OOT55_04815; 5'-nucleotidase / UDP-sugar diphosphatase: nadN; GMP/IMP 5'-nucleotidase: yrfG.
(2) Guanosine <=> Guanine. Guanosine + Orthophosphate <=> Guanine + alpha-D-Ribose 1-phosphate (R02147, EC 2.4.2.1). Catalysed by purine-nucleoside/S-methyl-5'-thioadenosine phosphorylase / adenosine deaminase: pgeF.
(3) Guanine <=> Xanthine. Guanine + H2O <=> Xanthine + Ammonia (R01676, EC 3.5.4.3). Catalysed by guanine deaminase: guaD (OOT55_15480).
(4) Xanthine <=> Urate. Reaction R02103 (xdhA, xdhB), as in step 7 of module M00958.

UDP-MurNAc biosynthesis, anhMurNAc => UDP-MurNAc (module M00996, complete in this genome):
(1) 1,6-Anhydro-N-acetyl-beta-muramate <=> N-Acetylmuramic acid 6-phosphate. ATP + 1,6-Anhydro-N-acetyl-beta-muramate + H2O <=> ADP + N-Acetylmuramic acid 6-phosphate (R12755, EC 2.7.1.170). Catalysed by anhydro-N-acetylmuramic acid kinase: OOT55_00620.
(2) N-Acetylmuramic acid 6-phosphate <=> N-Acetylmuramate. N-Acetylmuramic acid 6-phosphate + H2O <=> N-Acetylmuramate + Orthophosphate (R11785, EC 3.1.3.105). Catalysed by N-acetyl-D-muramate 6-phosphate phosphatase: OOT55_04150.
(3) N-Acetylmuramate <=> N-Acetylmuramic acid alpha-1-phosphate. N-Acetylmuramate + ATP <=> N-Acetylmuramic acid alpha-1-phosphate + ADP (R11024, EC 2.7.1.221). Catalysed by N-acetylmuramate 1-kinase: OOT55_09435.
(4) N-Acetylmuramic acid alpha-1-phosphate <=> UDP-N-acetylmuramate. N-Acetylmuramic acid alpha-1-phosphate + UTP <=> UDP-N-acetylmuramate + Diphosphate (R11025, EC 2.7.7.99). Catalysed by N-acetyl-alpha-D-muramate 1-phosphate uridylyltransferase: OOT55_09440.

Serine biosynthesis, glycerate-3P => serine (module M00020, complete in this genome):
(1) 3-Phospho-D-glycerate <=> 3-Phosphonooxypyruvate. 3-Phospho-D-glycerate + NAD+ <=> 3-Phosphonooxypyruvate + NADH + H+ (R01513, EC 1.1.1.95). Catalysed by D-3-phosphoglycerate dehydrogenase / 2-oxoglutarate reductase: OOT55_03820, serA (OOT55_11965).
(2) 3-Phosphonooxypyruvate <=> O-Phospho-L-serine. O-Phospho-L-serine + 2-Oxoglutarate <=> 3-Phosphonooxypyruvate + L-Glutamate (R04173, EC 2.6.1.52). Catalysed by phosphoserine aminotransferase: OOT55_03815.
(3) O-Phospho-L-serine <=> L-Serine. O-Phospho-L-serine + H2O <=> L-Serine + Orthophosphate (R00582, EC 3.1.3.3). Catalysed by phosphoserine phosphatase: serB (OOT55_11115); phosphoserine / homoserine phosphotransferase: thrH.

Proline biosynthesis, glutamate => proline (module M00015, complete in this genome):
(1) L-Glutamate <=> L-Glutamyl 5-phosphate. ATP + L-Glutamate <=> ADP + L-Glutamyl 5-phosphate (R00239, EC 2.7.2.11). Catalysed by glutamate 5-kinase: proB (OOT55_08860).
(2) L-Glutamyl 5-phosphate <=> L-Glutamate 5-semialdehyde. L-Glutamate 5-semialdehyde + Orthophosphate + NADP+ <=> L-Glutamyl 5-phosphate + NADPH + H+ (R03313, EC 1.2.1.41). Catalysed by glutamate-5-semialdehyde dehydrogenase: OOT55_09605.
(3) L-Glutamate 5-semialdehyde <=> (S)-1-Pyrroline-5-carboxylate. L-Glutamate 5-semialdehyde <=> (S)-1-Pyrroline-5-carboxylate + H2O (R03314). Non-enzymatic.
(4) (S)-1-Pyrroline-5-carboxylate <=> L-Proline. L-Proline + NADP+ <=> (S)-1-Pyrroline-5-carboxylate + NADPH + H+ (R01251, EC 1.5.1.2). Catalysed by pyrroline-5-carboxylate reductase: proC (OOT55_11860).

Phosphatidylethanolamine (PE) biosynthesis, PA => PS => PE (module M00093, complete in this genome):
(1) Phosphatidate <=> CDP-diacylglycerol. CTP + Phosphatidate <=> Diphosphate + CDP-diacylglycerol (R01799, EC 2.7.7.41). Catalysed by phosphatidate cytidylyltransferase: OOT55_07295.
(2) CDP-diacylglycerol <=> Phosphatidylserine. CDP-diacylglycerol + L-Serine <=> CMP + Phosphatidylserine (R01800, EC 2.7.8.8). Catalysed by CDP-diacylglycerol---serine O-phosphatidyltransferase: pssA (OOT55_01265).
(3) Phosphatidylserine <=> Phosphatidylethanolamine. Phosphatidylserine <=> Phosphatidylethanolamine + CO2 (R02055, EC 4.1.1.65). Catalysed by phosphatidylserine decarboxylase: asd (OOT55_11365).

Arginine biosynthesis, ornithine => arginine (module M00844, complete in this genome):
(1) Carbamoyl phosphate + L-Ornithine <=> L-Citrulline. Carbamoyl phosphate + L-Ornithine <=> Orthophosphate + L-Citrulline (R01398, EC 2.1.3.3). Catalysed by ornithine carbamoyltransferase: argF (OOT55_01765).
(2) L-Citrulline + L-Aspartate <=> N-(L-Arginino)succinate. ATP + L-Citrulline + L-Aspartate <=> AMP + Diphosphate + N-(L-Arginino)succinate (R01954, EC 6.3.4.5). Catalysed by argininosuccinate synthase: OOT55_01375.
(3) N-(L-Arginino)succinate <=> L-Arginine + Fumarate. N-(L-Arginino)succinate <=> Fumarate + L-Arginine (R01086, EC 4.3.2.1). Catalysed by argininosuccinate lyase: argH (OOT55_13655).

UDP-QuiNAc biosynthesis, UDP-GlcNAc => UDP-QuiNAc (module M01009, complete in this genome):
(1) UDP-N-acetyl-alpha-D-glucosamine <=> UDP-2-acetamido-4-dehydro-2,6-dideoxyglucose. UDP-N-acetyl-alpha-D-glucosamine <=> UDP-2-acetamido-4-dehydro-2,6-dideoxyglucose + H2O (R10266, EC 4.2.1.135). Catalysed by UDP-N-acetylglucosamine 4,6-dehydratase: OOT55_04665.
(2) UDP-2-acetamido-4-dehydro-2,6-dideoxyglucose <=> UDP-2-acetamido-2,6-dideoxy-alpha-D-glucose. UDP-2-acetamido-4-dehydro-2,6-dideoxyglucose + NADPH + H+ <=> UDP-2-acetamido-2,6-dideoxy-alpha-D-glucose + NADP+ (R12556, EC 1.1.1.426). Catalysed by UDP-N-acetyl-alpha-D-quinovosamine dehydrogenase: OOT55_04640. Alternatively: UDP-2-acetamido-4-dehydro-2,6-dideoxyglucose + NADH + H+ <=> UDP-2-acetamido-2,6-dideoxy-alpha-D-glucose + NAD+ (R12760, EC 1.1.1.426). Catalysed by UDP-N-acetyl-alpha-D-quinovosamine dehydrogenase: OOT55_04640.

GDP-Man biosynthesis, Fru-6P => GDP-Man (module M01000, complete in this genome):
(1) D-Fructose 6-phosphate <=> D-Mannose 6-phosphate. D-Mannose 6-phosphate <=> D-Fructose 6-phosphate (R00772, EC 5.3.1.8). Catalysed by mannose-1-phosphate guanylyltransferase / mannose-6-phosphate isomerase: OOT55_04270.
(2) D-Mannose 6-phosphate <=> D-Mannose 1-phosphate (R01818, EC 5.4.2.8). Catalysed by phosphomannomutase: OOT55_04210; phosphomannomutase / phosphoglucomutase: OOT55_12945.
(3) D-Mannose 1-phosphate <=> GDP-mannose. GTP + D-Mannose 1-phosphate <=> Diphosphate + GDP-mannose (R00885, EC 2.7.7.13). Catalysed by mannose-1-phosphate guanylyltransferase: OOT55_04220; mannose-1-phosphate guanylyltransferase / mannose-6-phosphate isomerase: OOT55_04270.

Glutathione biosynthesis, glutamate => glutathione (module M00118, complete in this genome):
(1) L-Glutamate <=> gamma-L-Glutamyl-L-cysteine. ATP + L-Glutamate + L-Cysteine <=> ADP + Orthophosphate + gamma-L-Glutamyl-L-cysteine (R00894, EC 6.3.2.2). Catalysed by glutamate---cysteine ligase: gshA (OOT55_15075).
(2) gamma-L-Glutamyl-L-cysteine <=> Glutathione. ATP + gamma-L-Glutamyl-L-cysteine + Glycine <=> ADP + Orthophosphate + Glutathione (R00497, EC 6.3.2.3). Catalysed by glutathione synthase: gshB (OOT55_11825).

Phosphate acetyltransferase-acetate kinase pathway, acetyl-CoA => acetate (module M00579, complete in this genome):
(1) Acetyl-CoA <=> Acetyl phosphate. Acetyl-CoA + Orthophosphate <=> CoA + Acetyl phosphate (R00230, EC 2.3.1.8). Catalysed by phosphate acetyltransferase: pta (OOT55_12295).
(2) Acetyl phosphate <=> Acetate. ATP + Acetate <=> ADP + Acetyl phosphate (R00315, EC 2.7.2.1). Catalysed by acetate kinase: OOT55_12290.

UDP-GlcA/GalA biosynthesis, UDP-Glc => UDP-GlcA => UDP-GalA (module M00999, complete in this genome):
(1) UDP-glucose <=> UDP-glucuronate. UDP-glucose + H2O + 2 NAD+ <=> UDP-glucuronate + 2 NADH + 2 H+ (R00286, EC 1.1.1.22). Catalysed by UDPglucose 6-dehydrogenase: OOT55_04445.
(2) UDP-glucuronate <=> UDP-D-galacturonate (R01385, EC 5.1.3.6). Catalysed by UDP-glucuronate 4-epimerase: OOT55_14730.

Heme biosynthesis, plants and bacteria, glutamate => heme (module M00121, partly present):
(1) L-Glutamate <=> L-Glutamyl-tRNA(Glu). tRNA(Glu) + L-Glutamate + ATP <=> L-Glutamyl-tRNA(Glu) + Diphosphate + AMP (R05578, EC 6.1.1.17). Catalysed by glutamyl-tRNA synthetase: gltX (OOT55_02725).
(2) L-Glutamyl-tRNA(Glu) <=> (S)-4-Amino-5-oxopentanoate. L-Glutamyl-tRNA(Glu) + NADPH + H+ <=> (S)-4-Amino-5-oxopentanoate + tRNA(Glu) + NADP+ (R04109, EC 1.2.1.70). Catalysed by glutamyl-tRNA reductase: hemA (OOT55_09095).
(3) (S)-4-Amino-5-oxopentanoate <=> 5-Aminolevulinate. 5-Aminolevulinate <=> (S)-4-Amino-5-oxopentanoate (R02272, EC 5.4.3.8). Catalysed by glutamate-1-semialdehyde 2,1-aminomutase: hemL (OOT55_00575).
(4) 5-Aminolevulinate <=> Porphobilinogen. 2 5-Aminolevulinate <=> Porphobilinogen + 2 H2O (R00036, EC 4.2.1.24). Catalysed by porphobilinogen synthase: hemB (OOT55_04965).
(5) Porphobilinogen <=> Hydroxymethylbilane. 4 Porphobilinogen + H2O <=> Hydroxymethylbilane + 4 Ammonia (R00084, EC 2.5.1.61). Catalysed by hydroxymethylbilane synthase: hemC (OOT55_13675).
(6) Hydroxymethylbilane <=> Uroporphyrinogen III. Reaction R03165. No gene is listed for this step.
(7) Uroporphyrinogen III <=> Coproporphyrinogen III. Uroporphyrinogen III <=> Coproporphyrinogen III + 4 CO2 (R03197, EC 4.1.1.37). Catalysed by uroporphyrinogen decarboxylase: hemE (OOT55_11375).
(8) Coproporphyrinogen III <=> Protoporphyrinogen IX. Coproporphyrinogen III + Oxygen <=> Protoporphyrinogen IX + 2 CO2 + 2 H2O (R03220, EC 1.3.3.3). Catalysed by coproporphyrinogen III oxidase: hemF (OOT55_14140). Alternatively: Coproporphyrinogen III + 2 S-Adenosyl-L-methionine <=> Protoporphyrinogen IX + 2 CO2 + 2 L-Methionine + 2 5'-Deoxyadenosine (R06895, EC 1.3.98.3). Catalysed by oxygen-independent coproporphyrinogen III oxidase: hemN (OOT55_10355).
(9) Protoporphyrinogen IX <=> Protoporphyrin. Protoporphyrinogen IX + 3 Acceptor <=> Protoporphyrin + 3 Reduced acceptor (R12605, EC 1.3.99.-). Catalysed by protoporphyrinogen IX oxidase: hemJ (OOT55_00590).
(10) Protoporphyrin <=> Heme. Protoporphyrin + Fe2+ <=> Heme + 2 H+ (R00310, EC 4.98.1.1). Catalysed by protoporphyrin/coproporphyrin ferrochelatase: hemH (OOT55_16045).

Reductive pentose phosphate cycle (Calvin cycle) (module M00165, partly present):
(1) CO2 + D-Ribulose 1,5-bisphosphate <=> 3-Phospho-D-glycerate. Reaction R00024. No gene is listed for this step.
(2) 3-Phospho-D-glycerate <=> 3-Phospho-D-glyceroyl phosphate. Reaction R01512 (OOT55_12125), as in step 3 of module M00002.
(3) 3-Phospho-D-glyceroyl phosphate <=> D-Glyceraldehyde 3-phosphate. Reaction R01061 (gap), as in step 2 of module M00002.
(4) D-Glyceraldehyde 3-phosphate <=> Glycerone phosphate. Reaction R01015 (tpiA), as in step 1 of module M00002.
(5) D-Glyceraldehyde 3-phosphate + Glycerone phosphate <=> D-Fructose 1,6-bisphosphate. D-Fructose 1,6-bisphosphate <=> Glycerone phosphate + D-Glyceraldehyde 3-phosphate (R01068, EC 4.1.2.13). Catalysed by fructose-bisphosphate aldolase, class I: OOT55_15950.
(6) D-Fructose 1,6-bisphosphate <=> D-Fructose 6-phosphate. Reaction R00762. No gene is listed for this step.
(7) D-Fructose 6-phosphate + D-Glyceraldehyde 3-phosphate <=> D-Erythrose 4-phosphate + D-Xylulose 5-phosphate. Reaction R01067 (tkt), as in step 8 of module M00004.
(8) D-Erythrose 4-phosphate + Glycerone phosphate <=> Sedoheptulose 1,7-bisphosphate. Sedoheptulose 1,7-bisphosphate <=> Glycerone phosphate + D-Erythrose 4-phosphate (R01829, EC 4.1.2.13). Catalysed by fructose-bisphosphate aldolase, class I: OOT55_15950.
(9) From the product of step 7: D-Erythrose 4-phosphate + D-Fructose 6-phosphate <=> Sedoheptulose 7-phosphate + D-Glyceraldehyde 3-phosphate. Reaction R08575 (tal), as in step 7 of module M00004.
(10) From the product of step 8: Sedoheptulose 1,7-bisphosphate <=> Sedoheptulose 7-phosphate. Reaction R01845. No gene is listed for this step.
(11) Sedoheptulose 7-phosphate + D-Glyceraldehyde 3-phosphate <=> D-Ribose 5-phosphate + D-Xylulose 5-phosphate. Reaction R01641 (tkt), as in step 6 of module M00004.
(12) D-Ribose 5-phosphate <=> D-Ribulose 5-phosphate. Reaction R01056 (rpiA), as in step 5 of module M00004.
(13) From the product of step 11: D-Xylulose 5-phosphate <=> D-Ribulose 5-phosphate. Reaction R01529 (rpe), as in step 4 of module M00004.
(14) D-Ribulose 5-phosphate <=> D-Ribulose 1,5-bisphosphate. Reaction R01523. No gene is listed for this step.

KDO2-lipid A biosynthesis, Raetz pathway, LpxL-LpxM type (module M00060, partly present):
(1) UDP-N-acetyl-alpha-D-glucosamine <=> UDP-3-O-(3-hydroxytetradecanoyl)-N-acetylglucosamine. (3R)-3-Hydroxytetradecanoyl-[acyl-carrier protein] + UDP-N-acetyl-alpha-D-glucosamine <=> Acyl-carrier protein + UDP-3-O-(3-hydroxytetradecanoyl)-N-acetylglucosamine (R04567, EC 2.3.1.129). Catalysed by UDP-N-acetylglucosamine acyltransferase: lpxA (OOT55_07260).
(2) UDP-3-O-(3-hydroxytetradecanoyl)-N-acetylglucosamine <=> UDP-3-O-(3-hydroxytetradecanoyl)-D-glucosamine. UDP-3-O-(3-hydroxytetradecanoyl)-N-acetylglucosamine + H2O <=> UDP-3-O-(3-hydroxytetradecanoyl)-D-glucosamine + Acetate (R04587, EC 3.5.1.108). Catalysed by UDP-3-O-[3-hydroxymyristoyl] N-acetylglucosamine deacetylase: lpxC (OOT55_08495).
(3) UDP-3-O-(3-hydroxytetradecanoyl)-D-glucosamine <=> UDP-2,3-bis(3-hydroxytetradecanoyl)glucosamine. UDP-3-O-(3-hydroxytetradecanoyl)-D-glucosamine + (3R)-3-Hydroxytetradecanoyl-[acyl-carrier protein] <=> UDP-2,3-bis(3-hydroxytetradecanoyl)glucosamine + Acyl-carrier protein (R04550, EC 2.3.1.191). Catalysed by UDP-3-O-[3-hydroxymyristoyl] glucosamine N-acyltransferase: lpxD (OOT55_07270).
(4) UDP-2,3-bis(3-hydroxytetradecanoyl)glucosamine <=> Lipid X. UDP-2,3-bis(3-hydroxytetradecanoyl)glucosamine + H2O <=> UMP + Lipid X (R04549, EC 3.6.1.54). Catalysed by UDP-2,3-diacylglucosamine hydrolase: lpxH (OOT55_04395).
(5) UDP-2,3-bis(3-hydroxytetradecanoyl)glucosamine + Lipid X <=> Lipid A disaccharide. UDP-2,3-bis(3-hydroxytetradecanoyl)glucosamine + Lipid X <=> UDP + Lipid A disaccharide (R04606, EC 2.4.1.182). Catalysed by lipid-A-disaccharide synthase: lpxB (OOT55_07255).
(6) Lipid A disaccharide <=> 2,3,2'3'-Tetrakis(3-hydroxytetradecanoyl)-D-glucosaminyl-1,6-beta-D-glucosamine 1,4'-bisphosphate. ATP + Lipid A disaccharide <=> ADP + 2,3,2'3'-Tetrakis(3-hydroxytetradecanoyl)-D-glucosaminyl-1,6-beta-D-glucosamine 1,4'-bisphosphate (R04657, EC 2.7.1.130). Catalysed by tetraacyldisaccharide 4'-kinase: lpxK (OOT55_05765).
(7) 2,3,2'3'-Tetrakis(3-hydroxytetradecanoyl)-D-glucosaminyl-1,6-beta-D-glucosamine 1,4'-bisphosphate <=> 3-Deoxy-D-manno-octulosonyl-lipid IV(A). 2,3,2'3'-Tetrakis(3-hydroxytetradecanoyl)-D-glucosaminyl-1,6-beta-D-glucosamine 1,4'-bisphosphate + CMP-3-deoxy-D-manno-octulosonate <=> 3-Deoxy-D-manno-octulosonyl-lipid IV(A) + CMP (R04658, EC 2.4.99.12). Catalysed by 3-deoxy-D-manno-octulosonic-acid transferase: waaA (OOT55_11225).
(8) 3-Deoxy-D-manno-octulosonyl-lipid IV(A) <=> KDO2-lipid IVA. 3-Deoxy-D-manno-octulosonyl-lipid IV(A) + CMP-3-deoxy-D-manno-octulosonate <=> KDO2-lipid IVA + CMP (R05074, EC 2.4.99.13). Catalysed by 3-deoxy-D-manno-octulosonic-acid transferase: waaA.
(9) KDO2-lipid IVA <=> Lauroyl-KDO2-lipid IV(A). Dodecanoyl-[acyl-carrier protein] + KDO2-lipid IVA <=> Lauroyl-KDO2-lipid IV(A) + Acyl-carrier protein (R05146, EC 2.3.1.241). Catalysed by Kdo2-lipid IVA lauroyltransferase/acyltransferase: lpxL (OOT55_02165), lpxL (OOT55_11005).
(10) Lauroyl-KDO2-lipid IV(A) <=> KDO2-lipid A. Reaction R05075. No gene is listed for this step.

Reductive citrate cycle (Arnon-Buchanan cycle) (module M00173, partly present):
(1) Acetyl-CoA <=> Pyruvate. Reaction R01196 or R10866. No gene is listed for this step.
(2) Pyruvate <=> Phosphoenolpyruvate. ATP + Pyruvate + H2O <=> AMP + Phosphoenolpyruvate + Orthophosphate (R00199, EC 2.7.9.2). Catalysed by pyruvate, water dikinase: ppsA (OOT55_08055).
(3) Phosphoenolpyruvate <=> Oxaloacetate. Orthophosphate + Oxaloacetate <=> H2O + Phosphoenolpyruvate + CO2 (R00345, EC 4.1.1.31). Catalysed by phosphoenolpyruvate carboxylase: ppc (OOT55_11070).
(4) Oxaloacetate <=> (S)-Malate. Reaction R00342 (OOT55_06355), as in step 10 of module M00009.
(5) (S)-Malate <=> Fumarate. Reaction R01082 (OOT55_01750, OOT55_04730), as in step 9 of module M00009.
(6) Fumarate <=> Succinate. Reaction R02164 (sdhA, OOT55_06665, OOT55_10830, sdhC, sdhD), as in step 8 of module M00009.
(7) Succinate <=> Succinyl-CoA. Reaction R00405 (sucD, sucC), as in step 7 of module M00009.
(8) Succinyl-CoA <=> 2-Oxoglutarate. Reaction R01197. No gene is listed for this step.
(9) 2-Oxoglutarate <=> Isocitrate. Reaction R00267 (OOT55_06630), as in step 3 of module M00009.
(10) Isocitrate <=> cis-Aconitate. Reaction R01900 (acnA, acnB), as in step 2 of module M00009.
(11) cis-Aconitate <=> Citrate. Reaction R01325 (acnA, acnB), as in step 2 of module M00009.
(12) Citrate <=> (3S)-Citryl-CoA. Reaction R01322. No gene is listed for this step.
(13) (3S)-Citryl-CoA <=> Oxaloacetate + Acetyl-CoA. Reaction R00354. No gene is listed for this step.

Riboflavin biosynthesis, plants and bacteria, GTP => riboflavin/FMN/FAD (module M00125, partly present):
(1) GTP <=> 2,5-Diamino-6-(5-phospho-D-ribosylamino)pyrimidin-4(3H)-one. GTP + 4 H2O <=> Formate + 2,5-Diamino-6-(5-phospho-D-ribosylamino)pyrimidin-4(3H)-one + 2 Orthophosphate (R00425, EC 3.5.4.25). Catalysed by GTP cyclohydrolase II: ribA (OOT55_00155); 3,4-dihydroxy 2-butanone 4-phosphate synthase / GTP cyclohydrolase II: ribBA (OOT55_00130).
(2) 2,5-Diamino-6-(5-phospho-D-ribosylamino)pyrimidin-4(3H)-one <=> 5-Amino-6-(5'-phosphoribosylamino)uracil. 2,5-Diamino-6-(5-phospho-D-ribosylamino)pyrimidin-4(3H)-one + H2O <=> 5-Amino-6-(5'-phosphoribosylamino)uracil + Ammonia (R03459, EC 3.5.4.26). Catalysed by diaminohydroxyphosphoribosylaminopyrimidine deaminase / 5-amino-6-(5-phosphoribosylamino)uracil reductase: ribD (OOT55_00120).
(3) 5-Amino-6-(5'-phosphoribosylamino)uracil <=> 5-Amino-6-(5'-phospho-D-ribitylamino)uracil. 5-Amino-6-(5'-phospho-D-ribitylamino)uracil + NADP+ <=> 5-Amino-6-(5'-phosphoribosylamino)uracil + NADPH + H+ (R03458, EC 1.1.1.193). Catalysed by diaminohydroxyphosphoribosylaminopyrimidine deaminase / 5-amino-6-(5-phosphoribosylamino)uracil reductase: ribD.
(4) 5-Amino-6-(5'-phospho-D-ribitylamino)uracil <=> 5-Amino-6-(1-D-ribitylamino)uracil. Reaction R07280. No gene is listed for this step.
(5) New starting compound: D-Ribulose 5-phosphate <=> L-3,4-Dihydroxybutan-2-one 4-phosphate. D-Ribulose 5-phosphate <=> L-3,4-Dihydroxybutan-2-one 4-phosphate + Formate (R07281, EC 4.1.99.12). Catalysed by 3,4-dihydroxy 2-butanone 4-phosphate synthase / GTP cyclohydrolase II: ribBA.
(6) 5-Amino-6-(1-D-ribitylamino)uracil + L-3,4-Dihydroxybutan-2-one 4-phosphate <=> 6,7-Dimethyl-8-(D-ribityl)lumazine. 5-Amino-6-(1-D-ribitylamino)uracil + L-3,4-Dihydroxybutan-2-one 4-phosphate <=> 6,7-Dimethyl-8-(D-ribityl)lumazine + 2 H2O + Orthophosphate (R04457, EC 2.5.1.78). Catalysed by 6,7-dimethyl-8-ribityllumazine synthase: ribE (OOT55_00135).
(7) 6,7-Dimethyl-8-(D-ribityl)lumazine <=> Riboflavin. 2 6,7-Dimethyl-8-(D-ribityl)lumazine <=> Riboflavin + 5-Amino-6-(1-D-ribitylamino)uracil (R00066, EC 2.5.1.9). Catalysed by riboflavin synthase: OOT55_00125.
(8) Riboflavin <=> FMN. ATP + Riboflavin <=> ADP + FMN (R00549, EC 2.7.1.26). Catalysed by riboflavin kinase / FMN adenylyltransferase: ribF (OOT55_01120).
(9) FMN <=> FAD. ATP + FMN <=> Diphosphate + FAD (R00161, EC 2.7.7.2). Catalysed by riboflavin kinase / FMN adenylyltransferase: ribF.

Tetrahydrofolate biosynthesis, GTP => THF (module M00126, partly present):
(1) GTP <=> Formamidopyrimidine nucleoside triphosphate. Reaction R00428. No gene is listed for this step.
(2) Formamidopyrimidine nucleoside triphosphate <=> 2,5-Diaminopyrimidine nucleoside triphosphate. Reaction R05046. No gene is listed for this step.
(3) 2,5-Diaminopyrimidine nucleoside triphosphate <=> 2,5-Diamino-6-(5'-triphosphoryl-3',4'-trihydroxy-2'-oxopentyl)-amino-4-oxopyrimidine. Reaction R05048. No gene is listed for this step.
(4) 2,5-Diamino-6-(5'-triphosphoryl-3',4'-trihydroxy-2'-oxopentyl)-amino-4-oxopyrimidine <=> 7,8-Dihydroneopterin 3'-triphosphate. Reaction R04639. No gene is listed for this step.
(5) 7,8-Dihydroneopterin 3'-triphosphate <=> Dihydroneopterin phosphate. 7,8-Dihydroneopterin 3'-triphosphate + H2O <=> Dihydroneopterin phosphate + Diphosphate (R04638, EC 3.6.1.67). Catalysed by dihydroneopterin triphosphate diphosphatase: OOT55_11130.
(6) Dihydroneopterin phosphate <=> 7,8-Dihydroneopterin. Reaction R04621. No gene is listed for this step.
(7) 7,8-Dihydroneopterin <=> 6-(Hydroxymethyl)-7,8-dihydropterin. 7,8-Dihydroneopterin <=> Glycolaldehyde + 6-(Hydroxymethyl)-7,8-dihydropterin (R03504, EC 4.1.2.25). Catalysed by 7,8-dihydroneopterin aldolase/epimerase/oxygenase: folB (OOT55_09500).
(8) 6-(Hydroxymethyl)-7,8-dihydropterin <=> 6-Hydroxymethyl-7,8-dihydropterin diphosphate. ATP + 6-(Hydroxymethyl)-7,8-dihydropterin <=> AMP + 6-Hydroxymethyl-7,8-dihydropterin diphosphate (R03503, EC 2.7.6.3). Catalysed by 2-amino-4-hydroxy-6-hydroxymethyldihydropteridine diphosphokinase: folK (OOT55_09010), folK (OOT55_09495).
(9) From the product of step 7: 6-(Hydroxymethyl)-7,8-dihydropterin <=> Dihydropteroate. 6-(Hydroxymethyl)-7,8-dihydropterin + 4-Aminobenzoate <=> Dihydropteroate + H2O (R03066, EC 2.5.1.15). Catalysed by dihydropteroate synthase: folP (OOT55_00260).
(10) From the product of step 8: 6-Hydroxymethyl-7,8-dihydropterin diphosphate <=> Dihydropteroate. 6-Hydroxymethyl-7,8-dihydropterin diphosphate + 4-Aminobenzoate <=> Diphosphate + Dihydropteroate (R03067, EC 2.5.1.15). Catalysed by dihydropteroate synthase: folP.
(11) Dihydropteroate <=> Dihydrofolate. ATP + Dihydropteroate + L-Glutamate <=> ADP + Orthophosphate + Dihydrofolate (R02237, EC 6.3.2.12, 6.3.2.17). Catalysed by dihydrofolate synthase / folylpolyglutamate synthase: folC (OOT55_06120).
(12) Dihydrofolate <=> Tetrahydrofolate. Tetrahydrofolate + NAD+ <=> Dihydrofolate + NADH + H+ (R00936, EC 1.5.1.3). Catalysed by dihydrofolate reductase: OOT55_11555. Alternatively: Tetrahydrofolate + NADP+ <=> Dihydrofolate + NADPH + H+ (R00939, EC 1.5.1.3). Catalysed by dihydrofolate reductase: OOT55_11555.

Ubiquinone biosynthesis, prokaryotes, chorismate (+ polyprenyl-PP) => ubiquinol (module M00117, partly present):
(1) Chorismate <=> 4-Hydroxybenzoate. Reaction R01302. No gene is listed for this step.
(2) 4-Hydroxybenzoate + all-trans-Polyprenyl diphosphate <=> 4-Hydroxy-3-polyprenylbenzoate. all-trans-Polyprenyl diphosphate + 4-Hydroxybenzoate <=> 4-Hydroxy-3-polyprenylbenzoate + Diphosphate (R05000, EC 2.5.1.39). Catalysed by 4-hydroxybenzoate polyprenyltransferase: ubiA (OOT55_12795).
(3) 4-Hydroxy-3-polyprenylbenzoate <=> 2-Polyprenylphenol. 2-Polyprenylphenol + CO2 <=> 4-Hydroxy-3-polyprenylbenzoate (R04985, EC 4.1.1.98). Catalysed by 4-hydroxy-3-polyprenylbenzoate decarboxylase: ubiD (OOT55_14920); flavin prenyltransferase: OOT55_11220.
(4) 2-Polyprenylphenol <=> 2-Polyprenyl-6-hydroxyphenol. 2-Polyprenylphenol + NADPH + H+ + Oxygen <=> 2-Polyprenyl-6-hydroxyphenol + NADP+ + H2O (R08768, EC 1.14.13.240). Catalysed by 2-polyprenylphenol 6-hydroxylase: OOT55_15010.
